Gut microbiome atlas model msp_0036: Taurine and hypotaurine metabolism
Organism: Bacteroides eggerthii (metagenomic species pangenome msp_0036)
4 reactions.
The model file names no subsystems; reactions are grouped by the subsystem or pathway that their identifiers have in BiGG, VMH, KEGG or MetaCyc, so a group may be only a fragment of its pathway.

reaction | equation | compartment | EC | gene rule | PMID
rxn00173: Acetyl-CoA:orthophosphate acetyltransferase | Phosphate + Acetyl-CoA + H+ <=> CoA + Acetylphosphate | cytosol | 2.3.1.8 | - | -
rxn00225: ATP:acetate phosphotransferase | ADP + Acetylphosphate => ATP + Acetate + H+ | cytosol | 2.7.2.1, 2.7.2.15 | - | -
rxn01231: 3-Sulfoalanine carboxy-lyase | H+ + L-Cysteate => CO2 + Taurine | cytosol | 4.1.1.15, 4.1.1.29 | - | -
rxn01784: 3-Sulfino-L-alanine carboxy-lyase | H+ + 3-Sulfinoalanine => CO2 + Hypotaurine | cytosol | 4.1.1.15, 4.1.1.29 | - | -